A KEGG organism pathway
Organism: Alcaligenes faecalis JQ135 (Prokaryotes > Bacteria > Betaproteobacteria > Alcaligenes)
Projected from a reference pathway through KEGG orthologs, so not all of it need apply to this organism.

Reactions
L-Asparaginyl-tRNA(Asn) => L-Aspartyl-tRNA(Asn). L-Asparaginyl-tRNA(Asn) + L-Glutamate + Orthophosphate + ADP <=> L-Aspartyl-tRNA(Asn) + L-Glutamine + ATP + H2O (R04212, EC 6.3.5.6). Catalysed by aspartyl-tRNA(Asn)/glutamyl-tRNA(Gln) amidotransferase subunit A: AFA_01155, AFA_02105, AFA_08445; aspartyl-tRNA(Asn)/glutamyl-tRNA(Gln) amidotransferase subunit B: AFA_15900; aspartyl-tRNA(Asn)/glutamyl-tRNA(Gln) amidotransferase subunit C: AFA_15890.
Glutaminyl-tRNA => L-Glutamyl-tRNA(Gln). Glutaminyl-tRNA + L-Glutamate + Orthophosphate + ADP <=> L-Glutamyl-tRNA(Gln) + L-Glutamine + ATP + H2O (R03905, EC 6.3.5.7). Catalysed by aspartyl-tRNA(Asn)/glutamyl-tRNA(Gln) amidotransferase subunit A: AFA_01155, AFA_02105, AFA_08445; aspartyl-tRNA(Asn)/glutamyl-tRNA(Gln) amidotransferase subunit B: AFA_15900; aspartyl-tRNA(Asn)/glutamyl-tRNA(Gln) amidotransferase subunit C: AFA_15890.
L-Glutamate => L-Glutamyl-tRNA(Glu). tRNA(Glu) + L-Glutamate + ATP <=> L-Glutamyl-tRNA(Glu) + Diphosphate + AMP (R05578, EC 6.1.1.17). Catalysed by glutamyl-tRNA synthetase: AFA_15595.

Other genes on the map
AFA_01275: tRNA-Ala [K14218]
AFA_03175: tRNA-Ala [K14218]
AFA_03190: tRNA-Ala [K14218]
AFA_05455: tRNA-Ala [K14218]
AFA_14515: tRNA-Ala [K14218]
AFA_01800: tRNA-Arg [K14219]
AFA_04020: tRNA-Arg [K14219]
AFA_04300: tRNA-Arg [K14219]
AFA_04665: tRNA-Arg [K14219]
AFA_04670: tRNA-Arg [K14219]
AFA_05625: tRNA-Asn [K14220]
AFA_05635: tRNA-Asn [K14220]
AFA_03165: tRNA-Asp [K14221]
AFA_03180: tRNA-Asp [K14221]
AFA_10475: tRNA-Cys [K14222]
AFA_13820: tRNA-Cys [K14222]
AFA_02805: tRNA-Gln [K14223]
AFA_03170: tRNA-Glu [K14224]
AFA_03185: tRNA-Glu [K14224]
AFA_02455: tRNA-Gly [K14225]
AFA_13815: tRNA-Gly [K14225]
AFA_13825: tRNA-Gly [K14225]
AFA_18405: tRNA-Gly [K14225]
AFA_04330: tRNA-His [K14226]
AFA_01270: tRNA-Ile [K14227]
AFA_05450: tRNA-Ile [K14227]
AFA_14520: tRNA-Ile [K14227]
AFA_02150: tRNA-Leu [K14228]
AFA_07660: tRNA-Leu [K14228]
AFA_11310: tRNA-Leu [K14228]
AFA_11325: tRNA-Leu [K14228]
AFA_11345: tRNA-Leu [K14228]
AFA_13440: tRNA-Leu [K14228]
AFA_13465: tRNA-Leu [K14228]
AFA_03760: tRNA-Lys [K14229]
AFA_12525: tRNA-Lys [K14229]
AFA_05075: tRNA-Met [K14230]
AFA_05080: tRNA-Met [K14230]
AFA_06120: tRNA-Met [K14230]
AFA_07020: tRNA-Met [K14230]
AFA_16695: tRNA-Phe [K14231]
AFA_04270: tRNA-Pro [K14232]
AFA_04275: tRNA-Pro [K14232]
AFA_08850: tRNA-Pro [K14232]
AFA_08945: tRNA-Pro [K14232]
AFA_04580: tRNA-Ser [K14233]
AFA_13460: tRNA-Ser [K14233]
AFA_13520: tRNA-Ser [K14233]
AFA_15475: tRNA-Ser [K14233]
AFA_05600: tRNA-Thr [K14234]
AFA_17260: tRNA-Thr [K14234]
AFA_18400: tRNA-Thr [K14234]
AFA_18390: tRNA-Trp [K14235]
AFA_18410: tRNA-Tyr [K14236]
AFA_08420: tRNA-Val [K14237]
AFA_11225: tRNA-Val [K14237]
AFA_15185: tRNA-Val [K14237]
AFA_16865: tRNA-Sec [K14238]
AFA_13980: Asp-tRNA(Asn)/Glu-tRNA(Gln) amidotransferase GatCAB subunit
AFA_15895: Asp-tRNA(Asn)/Glu-tRNA(Gln) amidotransferase GatCAB subunit

This pathway is Aminoacyl-tRNA biosynthesis - Alcaligenes faecalis JQ135.
KEGG pathway afq00970
Class: Genetic Information Processing > Translation
